One subsystem of SRR9206473.asm1 (Gibbons-Lab/2021_microbiome_course_data), a genome-scale metabolic model of an organism or community that the file does not name: 6 reactions and 4 genes.
The model file names no subsystems; reactions are grouped by the subsystem or pathway that their identifiers have in BiGG, VMH, KEGG or MetaCyc, so a group may be only a fragment of its pathway.

- 2,3-Dihydrodipicolinate + H+ + NADH → NAD+ + 2,3,4,5-Tetrahydrodipicolinate in the cytosol. Dihydrodipicolinate reductase (NADH) reversible (EC 1.3.1.26), encoded by k141_1930_67.
- Acetyl-CoA + H2O + 2,3,4,5-Tetrahydrodipicolinate ⇌ CoA + N-Acetyl-L-2-amino-6-oxopimelate in the cytosol. L-2,3,4,5-tetrahydrodipicolinate N2-acetyltransferase (EC 2.3.1.-, 2.3.1.89), encoded by k141_4287_69.
- L-Glutamate + N-Acetyl-L-2-amino-6-oxopimelate ⇌ 2-Oxoglutarate + N6-Acetyl-LL-2,6-diaminoheptanedioate in the cytosol. E N-acetyl-L,L-diaminopimelate aminotransferase (EC 2.6.1.-), encoded by k141_905_13.
- Acetyl-CoA + 2-Oxoglutarate + H2O + 2 H+ ⇌ CoA + 2 Hydroxybutane 1 2 4 tricarboxylate C7H7O7 in the cytosol. AACT, encoded by k141_683_12.
- 2 Hydroxybutane 1 2 4 tricarboxylate C7H7O7 ⇌ Homoisocitrate C7H7O7 in the cytosol. HCITI, no gene assigned.
- Homoisocitrate C7H7O7 + NAD+ ⇌ 2 Oxoadipate + CO2 + 3 H+ + NADH in the cytosol. HICITD, encoded by k141_683_12.

Subsystem: Lysine biosynthesis